One subsystem of Generated by homology with MetaCyc database (JunGeng/Microbiota-D3), a genome-scale metabolic model of Coprococcus comes ATCC 27758: 5 reactions and 5 genes.

1. carbonic anhydrase;carbonate dehydratase;beta-carbonic anhydrase, EC 4.2.1.1
   hydrogencarbonate + H+ ⇌ CO2 + H2O  (system)
   Genes: NQ556_RS04350 [WP_008371993.1]
   Evidence: PMID 2433278

2. alanine aminotransferase;alanine:2-oxoglutarate aminotransferase;alanine transaminase;glutamatemdashpyruvate aminotransferase;L-alanine:2-oxoglutarate aminotransferase, EC 2.6.1.2
   2-oxoglutarate + L-alanine ⇌ L-glutamate + pyruvate  (system)
   Genes: NQ556_RS14310 [WP_081445271.1]

3. aspartate aminotransferase;aspartate transaminase, EC 2.6.1.1
   2-oxoglutarate + L-aspartate ⇌ L-glutamate + oxaloacetate  (system)
   Genes: NQ556_RS05605 [WP_008369542.1]

4. phosphoenolpyruvate carboxykinase (ATP), EC 4.1.1.49
   ATP + oxaloacetate → ADP + CO2 + phosphoenolpyruvate  (system)
   Genes: pckA [WP_008372665.1]

5. malate dehydrogenase (oxaloacetate-decarboxylating) (NADP+), EC 1.1.1.40
   (S)-malate + NADP+ → CO2 + NADPH + pyruvate  (system)
   Genes: NQ556_RS05545 [WP_022220405.1]

Genes: NQ556_RS04350, NQ556_RS14310, NQ556_RS05605, pckA, NQ556_RS05545

Subsystem: C4 photosynthetic carbon assimilation cycle, PEPCK type